One subsystem of Phenylobacterium-zucineum (paromita98/RECONSTRUCTION-OF-GENOME-SCALE-METABOLIC-MODEL), a genome-scale metabolic model of Phenylobacterium zucineum: 27 reactions and 9 genes.

1. 3-phospho-D-glycerate carboxy-lyase (dimerizing; D-ribulose-1,5-bisphosphate-forming), EC 4.1.1.39
   CO2 + H2O + D-Ribulose 1,5-bisphosphate => 2 H+ + 2 3-Phosphoglycerate  (cytosol)

2. 2-Phospho-D-glycerate 2,3-phosphomutase, EC 5.4.2.11, 3.1.3.13
   2-Phospho-D-glycerate <=> 3-Phosphoglycerate  (cytosol)
   Genes: NC_011143_1_32665_31997 or NC_011144_1_3378067_3377366

3. 2-phospho-D-glycerate hydro-lyase (phosphoenolpyruvate-forming), EC 4.2.1.11
   2-Phospho-D-glycerate <=> H2O + Phosphoenolpyruvate  (cytosol)
   Genes: NC_011144_1_1957917_1956661

4. ATP:pyruvate 2-O-phosphotransferase, EC 2.7.1.40
   H+ + ADP + Phosphoenolpyruvate => Pyruvate + ATP  (cytosol)
   Genes: NC_011144_1_3688962_3687583

5. GTP:pyruvate 2-O-phosphotransferase, EC 2.7.1.40
   H+ + Phosphoenolpyruvate + GDP => Pyruvate + GTP  (cytosol)
   Genes: NC_011144_1_3688962_3687583

6. CTP:pyruvate 2-O-phosphotransferase, EC 2.7.1.40
   H+ + Phosphoenolpyruvate + CDP => Pyruvate + CTP  (cytosol)
   Genes: NC_011144_1_3688962_3687583

7. UTP:pyruvate 2-O-phosphotransferase, EC 2.7.1.40
   H+ + UDP + Phosphoenolpyruvate => Pyruvate + UTP  (cytosol)
   Genes: NC_011144_1_3688962_3687583

8. ITP:pyruvate 2-O-phosphotransferase, EC 2.7.1.40
   H+ + Phosphoenolpyruvate + IDP => Pyruvate + ITP  (cytosol)
   Genes: NC_011144_1_3688962_3687583

9. dATP:pyruvate 2-O-phosphotransferase, EC 2.7.1.40
   H+ + Phosphoenolpyruvate + dADP => Pyruvate + dATP  (cytosol)
   Genes: NC_011144_1_3688962_3687583

10. dGTP:pyruvate 2-O-phosphotransferase, EC 2.7.1.40
   H+ + Phosphoenolpyruvate + dGDP => Pyruvate + dGTP  (cytosol)
   Genes: NC_011144_1_3688962_3687583

11. NTP:pyruvate O2-phosphotransferase, EC 2.7.1.40
   H+ + Phosphoenolpyruvate + NDP => Pyruvate + NTP  (cytosol)
   Genes: NC_011144_1_3688962_3687583

12. D-Ribulose 1,5-bisphosphate oxygenase, EC 4.1.1.39
   O2 + D-Ribulose 1,5-bisphosphate => 2 H+ + 3-Phosphoglycerate + 2-Phosphoglycolate  (cytosol)

13. 3-Phospho-D-erythronate hydro-lyase, EC 4.2.1.11
   3-Phospho-D-erythronate <=> H2O + Phosphoenol-4-deoxy-3-tetrulosonate  (cytosol)
   Genes: NC_011144_1_1957917_1956661

14. Ribulose Phosphate 3 Epimerase, EC 5.1.3.1
   L-ribulose-5-phosphate <=> L-Xylulose 5-phosphate  (cytosol)
   Genes: NC_011144_1_3961889_3961245

15. D-ribose-5-phosphate aldose-ketose-isomerase, EC 5.3.1.6
   ribose-5-phosphate <=> D-Ribulose5-phosphate  (cytosol)
   Genes: NC_011144_1_2223349_2222717

16. D-Ribulose-5-phosphate 3-epimerase, EC 5.1.3.1
   D-Ribulose5-phosphate <=> D-Xylulose5-phosphate  (cytosol)
   Genes: NC_011144_1_3961889_3961245

17. D-Fructose 6-phosphate:D-glyceraldehyde-3-phosphate glycolaldehyde transferase, EC 2.2.1.1
   D-fructose-6-phosphate + Glyceraldehyde3-phosphate <=> D-Xylulose5-phosphate + D-Erythrose4-phosphate  (cytosol)
   Genes: NC_011144_1_3618352_3620262

18. Sedoheptulose-7-phosphate:D-glyceraldehyde-3-phosphate glycolaldehyde transferase, EC 2.2.1.1
   Glyceraldehyde3-phosphate + Sedoheptulose7-phosphate <=> ribose-5-phosphate + D-Xylulose5-phosphate  (cytosol)
   Genes: NC_011144_1_3618352_3620262

19. sedoheptulose-7-phosphate:D-glyceraldehyde-3-phosphate glycolaldehydetransferase, EC 2.2.1.1
   ribose-5-phosphate + Aminofructose 6-phosphate <=> Sedoheptulose7-phosphate + Iminoerythrose 4-phosphate  (cytosol)
   Genes: NC_011144_1_3618352_3620262

20. sedoheptulose-7-phosphate:D-glyceraldehyde-3-phosphate glyceronetransferase, EC 2.2.1.2
   Glyceraldehyde3-phosphate + Sedoheptulose7-phosphate <=> D-fructose-6-phosphate + D-Erythrose4-phosphate  (cytosol)
   Genes: NC_011143_1_219073_218003 or NC_011144_1_3776803_3777453

21. beta-D-Fructose 6-phosphate:D-glyceraldehyde-3-phosphate glycolaldehyde transferase, EC 2.2.1.1
   Glyceraldehyde3-phosphate + 6-O-phosphonato-beta-D-fructofuranose <=> D-Xylulose5-phosphate + D-Erythrose4-phosphate  (cytosol)
   Genes: NC_011144_1_3618352_3620262

22. D-xylulose-5-phosphate:thiamin diphosphate glycolaldehydetransferase, EC 2.2.1.1
   TPP + D-Xylulose5-phosphate <=> Glyceraldehyde3-phosphate + 2-(1,2-Dihydroxyethyl)-TPP  (cytosol)
   Genes: NC_011144_1_3618352_3620262

23. Sedoheptulose-7-phosphate:D-glyceraldehyde-3-phosphate glycolaldehyde transferase, EC 2.2.1.1
   Glyceraldehyde3-phosphate + Sedoheptulose7-phosphate <=> D-Xylulose5-phosphate + alpha-D-Ribose 5-phosphate  (cytosol)
   Genes: NC_011144_1_3618352_3620262

24. D-ribose-5-phosphate aldose-ketose-isomerase, EC 5.3.1.6
   alpha-D-Ribose 5-phosphate <=> D-Ribulose5-phosphate  (cytosol)
   Genes: NC_011144_1_2223349_2222717

25. sedoheptulose-7-phosphate:D-glyceraldehyde-3-phosphate glycolaldehydetransferase, EC 2.2.1.1
   Aminofructose 6-phosphate + alpha-D-Ribose 5-phosphate <=> Sedoheptulose7-phosphate + Iminoerythrose 4-phosphate  (cytosol)
   Genes: NC_011144_1_3618352_3620262

26. D-Sedoheptulose-7-phosphate:thiamin diphosphate glycolaldehydetransferase, EC 2.2.1.1
   TPP + Sedoheptulose7-phosphate <=> ribose-5-phosphate + 2-(1,2-Dihydroxyethyl)-TPP  (cytosol)
   Genes: NC_011144_1_3618352_3620262

27. D-Sedoheptulose-7-phosphate:thiamin diphosphate glycolaldehydetransferase, EC 2.2.1.1
   TPP + Sedoheptulose7-phosphate <=> 2-(1,2-Dihydroxyethyl)-TPP + alpha-D-Ribose 5-phosphate  (cytosol)
   Genes: NC_011144_1_3618352_3620262

Genes: NC_011144_1_3688962_3687583, NC_011144_1_1957917_1956661, NC_011144_1_2223349_2222717, NC_011144_1_3618352_3620262, NC_011143_1_32665_31997, NC_011144_1_3378067_3377366, NC_011144_1_3961889_3961245, NC_011143_1_219073_218003, NC_011144_1_3776803_3777453

Subsystem: Rubisco shunt